One subsystem of all_models_refined (auz107/DS_Lab), a genome-scale metabolic model of Escherichia coli W: 44 reactions and 38 genes.

reaction | equation | compartment | EC | gene rule | PMID
acetylornithine deacetylase | H2O + N2 Acetyl L ornithine => Acetate + Ornithine | cytosol | 3.5.1.14, 3.5.1.16 | ECW_m4313 | -
ornithine carbamoyltransferase | Ornithine + Carbamoyl phosphate <=> Phosphate + H+ + L Citrulline | cytosol | 2.1.3.3 | ECW_m4614 | -
argininosuccinate synthase | L Citrulline + ATP + L Aspartate => H+ + N omega L Arginino succinate + AMP + Diphosphate | cytosol | 6.3.4.5 | ECW_m3444 | -
argininosuccinate lyase | N omega L Arginino succinate <=> L Arginine + Fumarate | cytosol | 4.3.2.1 | ECW_m4316 | -
arginine decarboxylase | H+ + L Arginine => CO2 + Agmatine | cytosol | 4.1.1.19 | ECW_m4477 | -
agmatinase | H2O + Agmatine => Putrescine + Urea | cytosol | 3.5.3.11 | ECW_m3196 | -
Putrescine Transaminase | Putrescine + 2 Oxoglutarate => L Glutamate + 4 Aminobutanal | cytosol | 2.6.1.29, 2.6.1.82 | ECW_m3340 | -
Aminobutyraldehyde dehydrogenase | H2O + 4 Aminobutanal + NAD+ => 2 H+ + 4 Aminobutanoate + Nicotinamide adenine dinucleotide reduced | cytosol | 1.2.1.-, 1.2.1.19, 1.2.1.3 | ECW_m1572 | -
4 aminobutyrate transaminase | 4 Aminobutanoate + 2 Oxoglutarate => L Glutamate + Succinic semialdehyde | cytosol | 2.6.1.19 | ECW_m2859 or ECW_m1398 | -
N acetylglutamate synthase | L Glutamate + Acetyl CoA => H+ + CoA + N Acetyl L glutamate | cytosol | 2.3.1.1 | ECW_m3060 | -
acetylglutamate kinase | ATP + N Acetyl L glutamate => ADP + N Acetyl L glutamyl 5 phosphate | cytosol | 2.7.2.8 | ECW_m4315 | -
N acetyl g glutamyl phosphate reductase | Phosphate + N Acetyl L glutamate 5 semialdehyde + NADP+ <=> H+ + Nicotinamide adenine dinucleotide phosphate reduced + N Acetyl L glutamyl 5 phosphate | cytosol | 1.2.1.38 | ECW_m4314 | -
acetylornithine transaminase | 2 Oxoglutarate + N2 Acetyl L ornithine <=> N Acetyl L glutamate 5 semialdehyde + L Glutamate | cytosol | 2.6.1.11 | ECW_m3615 or ECW_m1917 | -
N acetylornithine deacetylase | H2O + N Acetyl L glutamate 5 semialdehyde => Acetate + L Glutamate 5 semialdehyde | cytosol | - | ECW_m4313 | -
L glutamate 5 semialdehyde dehydratase spontaneous | L Glutamate 5 semialdehyde => H+ + H2O + 1 Pyrroline 5 carboxylate | cytosol | - | none (spontaneous) | -
1 pyrroline 5 carboxylate dehydrogenase | 2 H2O + 1 Pyrroline 5 carboxylate + NAD+ => H+ + L Glutamate + Nicotinamide adenine dinucleotide reduced | cytosol | 1.2.1.88, 1.5.1.12 | ECW_m1124 | -
glutamate 5 kinase | L Glutamate + ATP => ADP + L Glutamate 5 phosphate | cytosol | 2.7.2.11 | ECW_m0356 | -
glutamate 5 semialdehyde dehydrogenase | H+ + Nicotinamide adenine dinucleotide phosphate reduced + L Glutamate 5 phosphate => L Glutamate 5 semialdehyde + Phosphate + NADP+ | cytosol | 1.2.1.41 | ECW_m0357 | -
2 keto 4 methylthiobutyrate transamination | L Glutamate + 2 keto 4 methylthiobutyrate => L Methionine + 2 Oxoglutarate | cytosol | 2.6.1.5, 2.6.1.57 | - | -
Succinylornithine transaminase | N2 Succinyl L ornithine + 2 Oxoglutarate => N2 Succinyl L glutamate 5 semialdehyde + L Glutamate | cytosol | 2.6.1.81 | ECW_m1917 | -
Succinylglutamic semialdehyde dehydrogenase | H2O + N2 Succinyl L glutamate 5 semialdehyde + NAD+ => N2 Succinyl L glutamate + 2 H+ + Nicotinamide adenine dinucleotide reduced | cytosol | 1.2.1.71 | ECW_m1915 | -
Succinylglutamate desuccinylase | N2 Succinyl L glutamate + H2O => L Glutamate + Succinate | cytosol | 3.5.1.96 | ECW_m1913 | -
pyrroline 5 carboxylate reductase | 2 H+ + 1 Pyrroline 5 carboxylate + Nicotinamide adenine dinucleotide phosphate reduced => L Proline + NADP+ | cytosol | 1.5.1.2 | ECW_m0456 | -
Proline dehydrogenase | FAD + L Proline => H+ + 1 Pyrroline 5 carboxylate + FADH2 | cytosol | 1.5.-.-, 1.5.99.8 | ECW_m1124 | -
succinate semialdehyde dehydrogenase NAD | H2O + Succinic semialdehyde + NAD+ => 2 H+ + Succinate + Nicotinamide adenine dinucleotide reduced | cytosol | 1.2.1.16, 1.2.1.24 | - | -
succinate semialdehyde dehydrogenase NADP | H2O + Succinic semialdehyde + NADP+ => 2 H+ + Nicotinamide adenine dinucleotide phosphate reduced + Succinate | cytosol | 1.2.1.16, 1.2.1.79 | ECW_m2858 | -
spermidine synthase | Putrescine + S Adenosylmethioninamine => H+ + 5 Methylthioadenosine + Spermidine | cytosol | 2.5.1.16 | ECW_m0118 | -
methylthioadenosine nucleosidase | H2O + 5 Methylthioadenosine => Adenine + 5 Methylthio D ribose | cytosol | 3.2.2.16, 3.2.2.9 | ECW_m0156 | -
5 methylthioribose kinase | 5 Methylthio D ribose + ATP => ADP + H+ + 5 Methylthio 5 deoxy D ribose 1 phosphate | cytosol | 2.7.1.100 | - | -
5 methylthioribose 1 phosphate isomerase | 5 Methylthio 5 deoxy D ribose 1 phosphate <=> 5 Methylthio 5 deoxy D ribulose 1 phosphate | cytosol | 5.3.1.23 | - | -
5 Methylthio 5 deoxy D ribulose 1 phosphate dehydratase | 5 Methylthio 5 deoxy D ribulose 1 phosphate => H2O + 2 3 diketo 5 methylthio 1 phosphopentane | cytosol | 4.2.1.109 | - | -
2 3 diketo 5 methylthio 1 phosphopentane degradation reaction | H2O + 2 3 diketo 5 methylthio 1 phosphopentane + O2 => Phosphate + 2 H+ + 2 keto 4 methylthiobutyrate + Formate | cytosol | - | - | -
2 3 diketo 5 methylthio 1 phosphopentane degradation reaction | 3 H2O + 2 3 diketo 5 methylthio 1 phosphopentane + 2 NAD+ => Phosphate + 4 H+ + 2 keto 4 methylthiobutyrate + Formate + 2 Nicotinamide adenine dinucleotide reduced | cytosol | - | - | -
Glutathionylspermidine synthetase | Reduced glutathione + Spermidine + ATP => ADP + Phosphate + H+ + Glutathionylspermidine | cytosol | 6.3.1.8, 6.3.1.9 | ECW_m3262 | -
Glutathionylspermidine amidase | H2O + Glutathionylspermidine => Reduced glutathione + Spermidine | cytosol | 3.5.1.-, 3.5.1.78 | ECW_m3262 | -
Spermidine acetyltransferase | Spermidine + Acetyl CoA => H+ + N1 Acetylspermidine + CoA | cytosol | 2.3.1.57 | ECW_m1749 | -
Spermidine acetyltransferase N8 | Spermidine + Acetyl CoA => H+ + N8 Acetylspermidine + CoA | cytosol | 2.3.1.57, 2.6.1.29 | ECW_m1749 | -
Arginine succinyltransferase | L Arginine + Succinyl CoA => H+ + CoA + N2 Succinyl L arginine | cytosol | 2.3.1.109 | ECW_m1916 | -
Succinylarginine dihydrolase | 2 H+ + 2 H2O + N2 Succinyl L arginine => N2 Succinyl L ornithine + 2 Ammonium + CO2 | cytosol | 3.5.3.23 | ECW_m1914 | -
Ornithine Decarboxylase | H+ + Ornithine => Putrescine + CO2 | cytosol | 4.1.1.17 | ECW_m3223 or ECW_m0743 | -
adenosylmethionine decarboxylase | S Adenosyl L methionine + H+ => S Adenosylmethioninamine + CO2 | cytosol | 4.1.1.50 | ECW_m0117 | -
aminopeptidase pro gly | H2O + L Prolinylglycine => Glycine + L Proline | cytosol | - | ECW_m2749 or ECW_m4620 or ECW_m0351 or ECW_m1042 | -
arginine decarboxylase | H+ + L Arginine => CO2 + Agmatine | periplasm | 4.1.1.19 | ECW_m3198 | -
carbamoyl phosphate synthase glutamine hydrolysing | H2O + L Glutamine + Bicarbonate + 2 ATP => 2 ADP + Phosphate + 2 H+ + L Glutamate + Carbamoyl phosphate | cytosol | 6.3.5.5 | ECW_m0031 and ECW_m0032 | -

Subsystem: Arginine and Proline Metabolism